One subsystem of Corynebacterium_ureicelerivorans (opencobra/cobratoolbox), a genome-scale metabolic model of Corynebacterium ureicelerivorans: 8 reactions and 12 genes.

reaction | equation | compartment | EC | gene rule | PMID
ATP synthase (four protons for one ATP) | ADP [cytosol] + phosphate [cytosol] + 4 H+ [extracellular space] → H2O [cytosol] + 3 H+ [cytosol] + ATP [cytosol] | several | - | g.244935.CDS.695 and g.244935.CDS.708 and g.244935.CDS.493 and g.244935.CDS.335 and g.244935.CDS.87 and unknown gene and g.244935.CDS.786 and unknown genes | -
cytochrome oxidase bd (ubiquinol-8: 2 protons) | 2 H+ [cytosol] + 0.5 O2 [cytosol] + Ubiquinol-8 [cytosol] → H2O [cytosol] + 2 H+ [extracellular space] + Ubiquinone-8 [cytosol] | several | - | (g.244935.CDS.1953 and unknown genes and g.244935.CDS.621 and unknown genes and g.244935.CDS.1255 and g.244935.CDS.1154 and unknown gene) | -
ferredoxin oxidoreductase | NADP+ + Reduced ferredoxin ⇌ H+ + NADPH + Oxidized ferredoxin | cytosol | - | g.244935.CDS.1781 | -
hydrogenase (ubiquinone-8: 2 protons) | 2 H+ [cytosol] + Ubiquinone-8 [cytosol] + Hydrogen [cytosol] → 2 H+ [extracellular space] + Ubiquinol-8 [cytosol] | several | - | unknown genes and g.244935.CDS.1953 and unknown genes | -
NADH dehydrogenase (ubiquinone-8 ) | H+ + NADH + Ubiquinone-8 → NAD+ + Ubiquinol-8 | cytosol | - | g.244935.CDS.1225 | -
NADH dehydrogenase (demethylmenaquinone-8 & 0 protons) | H+ + 2-Demethylmenaquinone 8 + NADH → NAD+ + 2-Demethylmenaquinol 8 | cytosol | - | g.244935.CDS.1225 | -
cytochrome oxidase bd (menaquinol-8: 2 protons) | 2 H+ [cytosol] + 0.5 O2 [cytosol] + Menaquinol 8 [cytosol] → H2O [cytosol] + 2 H+ [extracellular space] + Menaquinone 8 [cytosol] | several | - | g.244935.CDS.1154 or g.244935.CDS.1953 or g.244935.CDS.1255 or g.244935.CDS.621 | -
NADH dehydrogenase (menaquinone-8 & 0 protons) | H+ + NADH + Menaquinone 8 → NAD+ + Menaquinol 8 | cytosol | - | g.244935.CDS.1225 | -

Genes: g.244935.CDS.695, g.244935.CDS.708, g.244935.CDS.493, g.244935.CDS.335, g.244935.CDS.87, g.244935.CDS.786, g.244935.CDS.1953, g.244935.CDS.621, g.244935.CDS.1255, g.244935.CDS.1154, g.244935.CDS.1781, g.244935.CDS.1225

Subsystem: Energy metabolism